Path2Models BMID000000141380: Benzoxazinoid biosynthesis
Organism: Granulicella tundricola MP5ACTX9
1 reaction and 1 gene.
The model assigns no subsystems; reactions are grouped by the KEGG pathway of their KEGG reaction, so a group may be only a fragment of its pathway. Arrows are two-way because the pipeline did not curate directions.

1. (1S,2R)-1-C-(indol-3-yl)glycerol 3-phosphate D-glyceraldehyde-3-phosphate-lyase, EC 4.1.2.8, 4.2.1.20
   indole + D-glyceraldehyde 3-phosphate ⇌ (1S,2R)-1-C-(indol-3-yl)glycerol 3-phosphate(2-)  (intracellular)
   Genes: AciX9_0663
   KEGG R02340